Cardiolipin Biosynthesis CL(18:1(9Z)/22:5(4Z,7Z,10Z,13Z,16Z)/18:1(9Z)/20:5(5Z,8Z,11Z,14Z,17Z)) (SMP0215977, PW217670)

Organism: Homo sapiens
Category: Metabolite Pathway / Metabolic

Description
Cardiolipin (CL) is an important component of the inner mitochondrial membrane where it constitutes about 20% of the total lipid composition. It is essential for the optimal function of numerous enzymes that are involved in mitochondrial energy metabolism (Wikipedia). Cardiolipin biosynthesis occurs mainly in the mitochondria, but there also exists an alternative synthesis route for CDP-diacylglycerol that takes place in the endoplasmic reticulum. This second route may supplement this pathway. All membrane-localized enzymes are coloured dark green in the image. First, dihydroxyacetone phosphate (or glycerone phosphate) from glycolysis is used by the cytosolic enzyme glycerol-3-phosphate dehydrogenase [NAD(+)] to synthesize sn-glycerol 3-phosphate. Second, the mitochondrial outer membrane enzyme glycerol-3-phosphate acyltransferase esterifies an acyl-group to the sn-1 position of sn-glycerol 3-phosphate to form 1-acyl-sn-glycerol 3-phosphate (lysophosphatidic acid or LPA). Third, the enzyme 1-acyl-sn-glycerol-3-phosphate acyltransferase converts LPA into phosphatidic acid (PA or 1,2-diacyl-sn-glycerol 3-phosphate) by esterifying an acyl-group to the sn-2 position of the glycerol backbone. PA is then transferred to the inner mitochondrial membrane to continue cardiolipin synthesis. Fourth, magnesium-dependent phosphatidate cytidylyltransferase catalyzes the conversion of PA into CDP-diacylglycerol. Fifth, CDP-diacylglycerol--glycerol-3-phosphate 3-phosphatidyltransferase synthesizes phosphatidylglycerophosphate (PGP). Sixth, phosphatidylglycerophosphatase and protein-tyrosine phosphatase dephosphorylates PGP to form phosphatidylglycerol (PG). Last, cardiolipin synthase catalyzes the synthesis of cardiolipin by transferring a phosphatidyl group from a second CDP-diacylglycerol to PG. It requires a divalent metal cation cofactor.

Proteins
Glycerol-3-phosphate dehydrogenase [NAD(+)], cytoplasmic (GPD1, P21695); 1-Acyl-sn-glycerol-3-phosphate acyltransferase epsilon (AGPAT5, Q9NUQ2); Phosphatidate cytidylyltransferase 2 (CDS2, O95674); CDP-diacylglycerol--glycerol-3-phosphate 3-phosphatidyltransferase, mitochondrial (PGS1, Q32NB8); Phosphatidylglycerophosphatase and protein-tyrosine phosphatase 1 (PTPMT1, Q8WUK0); Cardiolipin synthase (CRLS1, Q9UJA2); Glycerol-3-phosphate acyltransferase

Genes in the diagram
GPAM

Metabolites
CDP-DG(18:1(9Z)/20:5(5Z,8Z,11Z,14Z,17Z)); CDP-DG(18:1(9Z)/22:5(4Z,7Z,10Z,13Z,16Z)); Coenzyme A; Cytidine monophosphate; Cytidine triphosphate; Dihydroxyacetone phosphate; Glycerol 3-phosphate; Hydrogen Ion; LysoPA(18:1(9Z)/0:0); NAD; NADH; Oleoyl-CoA; Osbondoyl-CoA; PA(18:1(9Z)/22:5(4Z,7Z,10Z,13Z,16Z)); PG(16:0/16:0); PGP(18:1(9Z)/22:5(4Z,7Z,10Z,13Z,16Z)); Phosphate; Pyrophosphate; Water

Reactions among these elements
1. Dihydroxyacetone phosphate + NADH => Glycerol 3-phosphate + NAD; enzyme: Glycerol-3-phosphate dehydrogenase [NAD(+)], cytoplasmic (GPD1)
2. Oleoyl-CoA + Glycerol 3-phosphate => Coenzyme A + LysoPA(18:1(9Z)/0:0); enzyme: Glycerol-3-phosphate acyltransferase (GPAM), glycerol-3-phosphate acyltransferase
3. LysoPA(18:1(9Z)/0:0) + Osbondoyl-CoA => PA(18:1(9Z)/22:5(4Z,7Z,10Z,13Z,16Z)) + Coenzyme A; enzyme: 1-Acyl-sn-glycerol-3-phosphate acyltransferase epsilon (AGPAT5)
4. Cytidine triphosphate + PA(18:1(9Z)/22:5(4Z,7Z,10Z,13Z,16Z)) => Pyrophosphate + CDP-DG(18:1(9Z)/22:5(4Z,7Z,10Z,13Z,16Z)); enzyme: Phosphatidate cytidylyltransferase 2 (CDS2)
5. CDP-DG(18:1(9Z)/22:5(4Z,7Z,10Z,13Z,16Z)) + Glycerol 3-phosphate => PGP(18:1(9Z)/22:5(4Z,7Z,10Z,13Z,16Z)) + Cytidine monophosphate; enzyme: CDP-diacylglycerol--glycerol-3-phosphate 3-phosphatidyltransferase, mitochondrial (PGS1)

References
PMID 16678169, PMID 21173190, PMID 22409430, PMID 16460752, PMID 24549054, PMID 7772607, PMID 14702039, PMID 17974005